A KEGG organism pathway
Organism: Thiorhodovibrio litoralis (Prokaryotes > Bacteria > other Gammaproteobacteria > Thiorhodovibrio) (part 4 of 7)
Derived from the reference map by orthology, which does not show that the pathway is active here.

[Reaction sequence 56 (genes listed for only part of it)]
1. L-Glutamate <=> L-Glutamyl-tRNA(Glu). tRNA(Glu) + L-Glutamate + ATP <=> L-Glutamyl-tRNA(Glu) + Diphosphate + AMP (R05578, EC 6.1.1.17). Catalysed by glutamyl-tRNA synthetase: gltX (Thiosp_00803).
2. L-Glutamyl-tRNA(Glu) <=> (S)-4-Amino-5-oxopentanoate. Reaction R04109 (hemA), as in step 1 of reaction sequence 14.
3. (S)-4-Amino-5-oxopentanoate <=> 5-Aminolevulinate. Reaction R02272 (hemL), as in step 2 of reaction sequence 14.
4. 5-Aminolevulinate <=> Porphobilinogen. Reaction R00036 (hemB), as in step 3 of reaction sequence 14.
5. Porphobilinogen <=> Hydroxymethylbilane. Reaction R00084 (hemC), as in step 4 of reaction sequence 14.
6. Hydroxymethylbilane <=> Uroporphyrinogen III. Reaction R03165 (hemD_1, hemD_2), as in step 5 of reaction sequence 14.
7. Uroporphyrinogen III <=> Coproporphyrinogen III. Uroporphyrinogen III <=> Coproporphyrinogen III + 4 CO2 (R03197, EC 4.1.1.37). Catalysed by uroporphyrinogen decarboxylase: hemE_1 (Thiosp_01548).
8. Coproporphyrinogen III <=> Protoporphyrinogen IX. Coproporphyrinogen III + Oxygen <=> Protoporphyrinogen IX + 2 CO2 + 2 H2O (R03220, EC 1.3.3.3). Catalysed by coproporphyrinogen III oxidase: hemF (Thiosp_01856). Alternatively: Coproporphyrinogen III + 2 S-Adenosyl-L-methionine <=> Protoporphyrinogen IX + 2 CO2 + 2 L-Methionine + 2 5'-Deoxyadenosine (R06895, EC 1.3.98.3). Catalysed by oxygen-independent coproporphyrinogen III oxidase: hemN_1 (Thiosp_00537), hemN_2 (Thiosp_00723).
9. Protoporphyrinogen IX <=> Protoporphyrin. Reaction R03222 or R09489 or R12605. No gene is listed for this step.
10. Protoporphyrin <=> Heme. Protoporphyrin + Fe2+ <=> Heme + 2 H+ (R00310, EC 4.98.1.1). Catalysed by protoporphyrin/coproporphyrin ferrochelatase: hemH (Thiosp_03087).

[Reaction sequence 57 (genes listed for only part of it)]
1. Uroporphyrinogen III <=> Precorrin 2. Reaction R03194 (cysG), as in step 6 of reaction sequence 14.
2. Precorrin 2 <=> Precorrin 3A. S-Adenosyl-L-methionine + Precorrin 2 <=> S-Adenosyl-L-homocysteine + Precorrin 3A + H+ (R03948, EC 2.1.1.130). Catalysed by precorrin-2/cobalt-factor-2 C20-methyltransferase: cobI.
3. Precorrin 3A <=> Precorrin 3B. Reaction R05217. No gene is listed for this step.
4. Precorrin 3B <=> Precorrin 4. S-Adenosyl-L-methionine + Precorrin 3B <=> S-Adenosyl-L-homocysteine + Precorrin 4 (R05180, EC 2.1.1.131). Catalysed by cobalt-precorrin 5A hydrolase / cobalt-factor III methyltransferase / precorrin-3B C17-methyltransferase: cobJ.
5. Precorrin 4 <=> Precorrin 5. S-Adenosyl-L-methionine + Precorrin 4 <=> S-Adenosyl-L-homocysteine + Precorrin 5 (R05181, EC 2.1.1.133). Catalysed by precorrin-4/cobalt-precorrin-4 C11-methyltransferase: cbiF.
6. Precorrin 5 <=> Precorrin 6X. Precorrin 6X + Acetate + S-Adenosyl-L-homocysteine <=> Precorrin 5 + S-Adenosyl-L-methionine + H2O (R05219, EC 2.1.1.152). Catalysed by precorrin-6A synthase: Thiosp_04073.
7. Precorrin 6X <=> Precorrin 6Y. Precorrin 6Y + NADP+ <=> Precorrin 6X + NADPH + H+ (R05150, EC 1.3.1.54). Catalysed by precorrin-6A/cobalt-precorrin-6A reductase: cobK.
8. Precorrin 6Y <=> Precorrin 8X. 2 S-Adenosyl-L-methionine + Precorrin 6Y <=> 2 S-Adenosyl-L-homocysteine + Precorrin 8X + CO2 (R05149, EC 2.1.1.132). Catalysed by precorrin-6B C5,15-methyltransferase / cobalt-precorrin-6B C5,C15-methyltransferase: cobL.
9. Precorrin 8X <=> Hydrogenobyrinate (R05177, EC 5.4.99.61). Catalysed by precorrin-8X/cobalt-precorrin-8 methylmutase: cobH.
10. Hydrogenobyrinate <=> Hydrogenobyrinate a,c diamide. Hydrogenobyrinate + 2 L-Glutamine + 2 ATP + 2 H2O <=> Hydrogenobyrinate a,c diamide + 2 Orthophosphate + 2 L-Glutamate + 2 ADP (R05224, EC 6.3.5.9). Catalysed by cobyrinic acid a,c-diamide synthase: dsrP, cobB_2.
11. Hydrogenobyrinate a,c diamide <=> Cob(II)yrinate a,c diamide. Hydrogenobyrinate a,c diamide + Cobalt ion + ATP + H2O <=> Cob(II)yrinate a,c diamide + Orthophosphate + ADP + H+ (R05227, EC 6.6.1.2). Catalysed by cobaltochelatase CobS: cobS_1 (Thiosp_01988).

[Reaction sequence 58 (genes listed for only part of it)]
1. UDP-N-acetyl-alpha-D-glucosamine <=> UDP-3-O-(3-hydroxytetradecanoyl)-N-acetylglucosamine. (3R)-3-Hydroxytetradecanoyl-[acyl-carrier protein] + UDP-N-acetyl-alpha-D-glucosamine <=> Acyl-carrier protein + UDP-3-O-(3-hydroxytetradecanoyl)-N-acetylglucosamine (R04567, EC 2.3.1.129). Catalysed by UDP-N-acetylglucosamine acyltransferase: lpxA_1 (Thiosp_00661), lpxA_2 (Thiosp_01167).
2. UDP-3-O-(3-hydroxytetradecanoyl)-N-acetylglucosamine <=> UDP-3-O-(3-hydroxytetradecanoyl)-D-glucosamine. UDP-3-O-(3-hydroxytetradecanoyl)-N-acetylglucosamine + H2O <=> UDP-3-O-(3-hydroxytetradecanoyl)-D-glucosamine + Acetate (R04587, EC 3.5.1.108). Catalysed by UDP-3-O-[3-hydroxymyristoyl] N-acetylglucosamine deacetylase: lpxC (Thiosp_04632).
3. UDP-3-O-(3-hydroxytetradecanoyl)-D-glucosamine <=> UDP-2,3-bis(3-hydroxytetradecanoyl)glucosamine. UDP-3-O-(3-hydroxytetradecanoyl)-D-glucosamine + (3R)-3-Hydroxytetradecanoyl-[acyl-carrier protein] <=> UDP-2,3-bis(3-hydroxytetradecanoyl)glucosamine + Acyl-carrier protein (R04550, EC 2.3.1.191). Catalysed by UDP-3-O-[3-hydroxymyristoyl] glucosamine N-acyltransferase: lpxD_1 (Thiosp_00659), lpxD_2 (Thiosp_03093).
4. UDP-2,3-bis(3-hydroxytetradecanoyl)glucosamine <=> Lipid X. UDP-2,3-bis(3-hydroxytetradecanoyl)glucosamine + H2O <=> UMP + Lipid X (R04549, EC 3.6.1.54). Catalysed by UDP-2,3-diacylglucosamine hydrolase: lpxH_1 (Thiosp_02660).
5. UDP-2,3-bis(3-hydroxytetradecanoyl)glucosamine + Lipid X <=> Lipid A disaccharide. UDP-2,3-bis(3-hydroxytetradecanoyl)glucosamine + Lipid X <=> UDP + Lipid A disaccharide (R04606, EC 2.4.1.182). Catalysed by lipid-A-disaccharide synthase: lpxB (Thiosp_00662).
6. Lipid A disaccharide <=> 2,3,2'3'-Tetrakis(3-hydroxytetradecanoyl)-D-glucosaminyl-1,6-beta-D-glucosamine 1,4'-bisphosphate. ATP + Lipid A disaccharide <=> ADP + 2,3,2'3'-Tetrakis(3-hydroxytetradecanoyl)-D-glucosaminyl-1,6-beta-D-glucosamine 1,4'-bisphosphate (R04657, EC 2.7.1.130). Catalysed by tetraacyldisaccharide 4'-kinase: lpxK (Thiosp_01843).
7. 2,3,2'3'-Tetrakis(3-hydroxytetradecanoyl)-D-glucosaminyl-1,6-beta-D-glucosamine 1,4'-bisphosphate <=> 3-Deoxy-D-manno-octulosonyl-lipid IV(A). 2,3,2'3'-Tetrakis(3-hydroxytetradecanoyl)-D-glucosaminyl-1,6-beta-D-glucosamine 1,4'-bisphosphate + CMP-3-deoxy-D-manno-octulosonate <=> 3-Deoxy-D-manno-octulosonyl-lipid IV(A) + CMP (R04658, EC 2.4.99.12). Catalysed by 3-deoxy-D-manno-octulosonic-acid transferase: waaA (Thiosp_02521).
8. 3-Deoxy-D-manno-octulosonyl-lipid IV(A) <=> KDO2-lipid IVA. 3-Deoxy-D-manno-octulosonyl-lipid IV(A) + CMP-3-deoxy-D-manno-octulosonate <=> KDO2-lipid IVA + CMP (R05074, EC 2.4.99.13). Catalysed by 3-deoxy-D-manno-octulosonic-acid transferase: waaA.
9. KDO2-lipid IVA <=> Lauroyl-KDO2-lipid IV(A). Dodecanoyl-[acyl-carrier protein] + KDO2-lipid IVA <=> Lauroyl-KDO2-lipid IV(A) + Acyl-carrier protein (R05146, EC 2.3.1.241). Catalysed by Kdo2-lipid IVA lauroyltransferase/acyltransferase: htrB_1 (Thiosp_00504), htrB_2 (Thiosp_01047).
10. Lauroyl-KDO2-lipid IV(A) <=> KDO2-lipid A. Reaction R05075. No gene is listed for this step.

[Reaction sequence 59]
1. Chorismate <=> Isochorismate (R01717, EC 5.4.4.2). Catalysed by menaquinone-specific isochorismate synthase: menF (Thiosp_01795).
2. Isochorismate <=> 2-Succinyl-5-enolpyruvyl-6-hydroxy-3-cyclohexene-1-carboxylate. Isochorismate + 2-Oxoglutarate <=> 2-Succinyl-5-enolpyruvyl-6-hydroxy-3-cyclohexene-1-carboxylate + CO2 (R08165, EC 2.2.1.9). Catalysed by 2-succinyl-5-enolpyruvyl-6-hydroxy-3-cyclohexene-1-carboxylate synthase: menD (Thiosp_01794).
3. 2-Succinyl-5-enolpyruvyl-6-hydroxy-3-cyclohexene-1-carboxylate <=> (1R,6R)-6-Hydroxy-2-succinylcyclohexa-2,4-diene-1-carboxylate. 2-Succinyl-5-enolpyruvyl-6-hydroxy-3-cyclohexene-1-carboxylate <=> (1R,6R)-6-Hydroxy-2-succinylcyclohexa-2,4-diene-1-carboxylate + Pyruvate (R08166, EC 4.2.99.20). Catalysed by 2-succinyl-6-hydroxy-2,4-cyclohexadiene-1-carboxylate synthase: menH (Thiosp_01787).
4. (1R,6R)-6-Hydroxy-2-succinylcyclohexa-2,4-diene-1-carboxylate <=> 2-Succinylbenzoate. 2-Succinylbenzoate + H2O <=> (1R,6R)-6-Hydroxy-2-succinylcyclohexa-2,4-diene-1-carboxylate (R04031, EC 4.2.1.113). Catalysed by o-succinylbenzoate synthase: ykfB (Thiosp_01788).
5. 2-Succinylbenzoate <=> 2-Succinylbenzoyl-CoA. ATP + 2-Succinylbenzoate + CoA <=> AMP + Diphosphate + 2-Succinylbenzoyl-CoA (R04030, EC 6.2.1.26). Catalysed by o-succinylbenzoate---CoA ligase: menE (Thiosp_02365).
6. 2-Succinylbenzoyl-CoA <=> 1,4-Dihydroxy-2-naphthoyl-CoA. 2-Succinylbenzoyl-CoA <=> 1,4-Dihydroxy-2-naphthoyl-CoA + H2O (R07263, EC 4.1.3.36). Catalysed by naphthoate synthase: menB (Thiosp_01792).
7. 1,4-Dihydroxy-2-naphthoyl-CoA <=> 1,4-Dihydroxy-2-naphthoate. 1,4-Dihydroxy-2-naphthoyl-CoA + H2O <=> 1,4-Dihydroxy-2-naphthoate + CoA (R07262, EC 3.1.2.28). Catalysed by 1,4-dihydroxy-2-naphthoyl-CoA hydrolase: Thiosp_03005.
8. 1,4-Dihydroxy-2-naphthoate + all-trans-Polyprenyl diphosphate <=> Demethylmenaquinol. all-trans-Polyprenyl diphosphate + 1,4-Dihydroxy-2-naphthoate <=> Demethylmenaquinol + Diphosphate + CO2 (R10757, EC 2.5.1.74). Catalysed by 1,4-dihydroxy-2-naphthoate polyprenyltransferase: menA (Thiosp_01789).
9. Demethylmenaquinol <=> Menaquinol. Demethylmenaquinol + S-Adenosyl-L-methionine <=> Menaquinol + S-Adenosyl-L-homocysteine (R09736, EC 2.1.1.163). Catalysed by demethylmenaquinone methyltransferase / 2-methoxy-6-polyprenyl-1,4-benzoquinol methylase: ubiE_2 (Thiosp_00690).

[Reaction sequence 60 (genes listed for only part of it)]
1. Cob(II)yrinate a,c diamide <=> Adenosyl cobyrinate a,c diamide. Reaction R12184. No gene is listed for this step.
2. Adenosyl cobyrinate a,c diamide <=> Adenosyl cobyrinate hexaamide. Adenosyl cobyrinate a,c diamide + 4 L-Glutamine + 4 ATP + 4 H2O <=> Adenosyl cobyrinate hexaamide + 4 L-Glutamate + 4 Orthophosphate + 4 ADP (R05225, EC 6.3.5.10). Catalysed by adenosylcobyric acid synthase: cobQ (Thiosp_04301).
3. Adenosyl cobyrinate hexaamide <=> Adenosyl cobinamide. ATP + Adenosyl cobyrinate hexaamide + (R)-1-Aminopropan-2-ol <=> ADP + Orthophosphate + Adenosyl cobinamide (R07302, EC 6.3.1.10). Catalysed by cobalamin biosynthesis protein CobC: cobD (Thiosp_01351); adenosylcobinamide-phosphate synthase: Thiosp_00634.
4. Adenosyl cobinamide <=> Adenosyl cobinamide phosphate. Adenosyl cobinamide + ATP <=> Adenosyl cobinamide phosphate + ADP (R05221, EC 2.7.1.156). Catalysed by adenosylcobinamide kinase / adenosylcobinamide-phosphate guanylyltransferase: cobP (Thiosp_02672). Alternatively: Adenosyl cobinamide + GTP <=> Adenosyl cobinamide phosphate + GDP (R06558, EC 2.7.1.156). Catalysed by adenosylcobinamide kinase / adenosylcobinamide-phosphate guanylyltransferase: cobP.
  Alternative to steps 3-4: Adenosyl cobyrinate hexaamide <=> Adenosyl cobinamide phosphate. Adenosyl cobyrinate hexaamide + D-1-Aminopropan-2-ol O-phosphate + ATP <=> Adenosyl cobinamide phosphate + ADP + Orthophosphate (R06529, EC 6.3.1.10). Catalysed by cobalamin biosynthesis protein CobC: cobD; adenosylcobinamide-phosphate synthase: Thiosp_00634.
5. Adenosyl cobinamide phosphate <=> Adenosine-GDP-cobinamide. Adenosyl cobinamide phosphate + GTP <=> Adenosine-GDP-cobinamide + Diphosphate (R05222, EC 2.7.7.62). Catalysed by adenosylcobinamide kinase / adenosylcobinamide-phosphate guanylyltransferase: cobP.
6. New starting compound: Dimethylbenzimidazole <=> N1-(5-Phospho-alpha-D-ribosyl)-5,6-dimethylbenzimidazole. Nicotinate D-ribonucleotide + Dimethylbenzimidazole <=> Nicotinate + N1-(5-Phospho-alpha-D-ribosyl)-5,6-dimethylbenzimidazole + H+ (R04148, EC 2.4.2.21). Catalysed by nicotinate-nucleotide--dimethylbenzimidazole phosphoribosyltransferase: cobT (Thiosp_04221).
7. N1-(5-Phospho-alpha-D-ribosyl)-5,6-dimethylbenzimidazole <=> alpha-Ribazole. N1-(5-Phospho-alpha-D-ribosyl)-5,6-dimethylbenzimidazole + H2O <=> alpha-Ribazole + Orthophosphate (R04594, EC 3.1.3.73). Catalysed by alpha-ribazole phosphatase: cobC_1 (Thiosp_02569), cobC_2 (Thiosp_02671).
8. Adenosine-GDP-cobinamide + alpha-Ribazole <=> Cobamide coenzyme. Cobamide coenzyme + GMP <=> Adenosine-GDP-cobinamide + alpha-Ribazole (R05223, EC 2.7.8.26). Catalysed by adenosylcobinamide-GDP ribazoletransferase: cobS_2 (Thiosp_02670).

[Reaction sequence 61 (genes listed for only part of it)]
1. 5-Phospho-alpha-D-ribose 1-diphosphate <=> 1-(5-Phospho-D-ribosyl)-ATP. 1-(5-Phospho-D-ribosyl)-ATP + Diphosphate <=> ATP + 5-Phospho-alpha-D-ribose 1-diphosphate (R01071, EC 2.4.2.17). Catalysed by ATP phosphoribosyltransferase: hisG (Thiosp_04339); ATP phosphoribosyltransferase regulatory subunit: hisZ (Thiosp_03772).
2. 1-(5-Phospho-D-ribosyl)-ATP <=> Phosphoribosyl-AMP. 1-(5-Phospho-D-ribosyl)-ATP + H2O <=> Phosphoribosyl-AMP + Diphosphate (R04035, EC 3.6.1.31). Catalysed by phosphoribosyl-ATP pyrophosphohydrolase: hisE (Thiosp_00707).
3. Phosphoribosyl-AMP <=> 5-(5-Phospho-D-ribosylaminoformimino)-1-(5-phosphoribosyl)-imidazole-4-carboxamide. Phosphoribosyl-AMP + H2O <=> 5-(5-Phospho-D-ribosylaminoformimino)-1-(5-phosphoribosyl)-imidazole-4-carboxamide (R04037, EC 3.5.4.19). Catalysed by phosphoribosyl-AMP cyclohydrolase: Thiosp_02733, Thiosp_02912.
4. 5-(5-Phospho-D-ribosylaminoformimino)-1-(5-phosphoribosyl)-imidazole-4-carboxamide <=> N-(5'-Phospho-D-1'-ribulosylformimino)-5-amino-1-(5''-phospho-D-ribosyl)-4-imidazolecarboxamide (R04640, EC 5.3.1.16). Catalysed by phosphoribosylformimino-5-aminoimidazole carboxamide ribotide isomerase: hisA (Thiosp_00708).
5. N-(5'-Phospho-D-1'-ribulosylformimino)-5-amino-1-(5''-phospho-D-ribosyl)-4-imidazolecarboxamide <=> D-erythro-1-(Imidazol-4-yl)glycerol 3-phosphate. Reaction R04558. No gene is listed for this step.
6. D-erythro-1-(Imidazol-4-yl)glycerol 3-phosphate <=> 3-(Imidazol-4-yl)-2-oxopropyl phosphate. D-erythro-1-(Imidazol-4-yl)glycerol 3-phosphate <=> 3-(Imidazol-4-yl)-2-oxopropyl phosphate + H2O (R03457, EC 4.2.1.19). Catalysed by imidazoleglycerol-phosphate dehydratase: hisB (Thiosp_02262).
7. 3-(Imidazol-4-yl)-2-oxopropyl phosphate <=> L-Histidinol phosphate. L-Histidinol phosphate + 2-Oxoglutarate <=> 3-(Imidazol-4-yl)-2-oxopropyl phosphate + L-Glutamate (R03243, EC 2.6.1.9). Catalysed by histidinol-phosphate aminotransferase: hisC2_1 (Thiosp_02606), hisC2_2 (Thiosp_04337).
8. L-Histidinol phosphate <=> L-Histidinol. Reaction R03013. No gene is listed for this step.
9. L-Histidinol <=> L-Histidinal. L-Histidinol + NAD+ <=> L-Histidinal + NADH + H+ (R03012, EC 1.1.1.23). Catalysed by histidinol dehydrogenase: hisD (Thiosp_04338).
10. L-Histidinal <=> L-Histidine. L-Histidinal + H2O + NAD+ <=> L-Histidine + NADH + H+ (R01163, EC 1.1.1.23). Catalysed by histidinol dehydrogenase: hisD.

[Reaction sequence 62]
1. L-Glutamine <=> Carbamoyl phosphate. 2 ATP + L-Glutamine + HCO3- + H2O <=> 2 ADP + Orthophosphate + L-Glutamate + Carbamoyl phosphate (R00575, EC 6.3.5.5). Catalysed by carbamoyl-phosphate synthase large subunit: Thiosp_01054, carB (Thiosp_03872); carbamoyl-phosphate synthase small subunit: carA (Thiosp_03873).
2. Carbamoyl phosphate <=> N-Carbamoyl-L-aspartate. Carbamoyl phosphate + L-Aspartate <=> Orthophosphate + N-Carbamoyl-L-aspartate (R01397, EC 2.1.3.2). Catalysed by aspartate carbamoyltransferase catalytic subunit: pyrB (Thiosp_04280).
3. N-Carbamoyl-L-aspartate <=> (S)-Dihydroorotate. (S)-Dihydroorotate + H2O <=> N-Carbamoyl-L-aspartate (R01993, EC 3.5.2.3). Catalysed by dihydroorotase: pyrC_1 (Thiosp_00517), pyrC_2 (Thiosp_04281).
4. (S)-Dihydroorotate <=> Orotate. (S)-Dihydroorotate + Fumarate <=> Orotate + Succinate (R01867, EC 1.3.98.1). Catalysed by dihydroorotate dehydrogenase (fumarate): preA (Thiosp_01650). Alternatively: (S)-Dihydroorotate + Quinone <=> Orotate + Hydroquinone (R01868, EC 1.3.5.2). Catalysed by dihydroorotate dehydrogenase: pyrD (Thiosp_00514).
5. Orotate + 5-Phospho-alpha-D-ribose 1-diphosphate <=> Orotidine 5'-phosphate. Orotidine 5'-phosphate + Diphosphate <=> Orotate + 5-Phospho-alpha-D-ribose 1-diphosphate (R01870, EC 2.4.2.10). Catalysed by orotate phosphoribosyltransferase: pyrE (Thiosp_00612).
6. Orotidine 5'-phosphate <=> UMP. Orotidine 5'-phosphate <=> UMP + CO2 (R00965, EC 4.1.1.23). Catalysed by orotidine-5'-phosphate decarboxylase: pyrF (Thiosp_01352).

[Reaction sequence 63 (genes listed for only part of it)]
1. Chorismate <=> 4-Hydroxybenzoate. Reaction R01302. No gene is listed for this step.
2. 4-Hydroxybenzoate + all-trans-Polyprenyl diphosphate <=> 4-Hydroxy-3-polyprenylbenzoate. all-trans-Polyprenyl diphosphate + 4-Hydroxybenzoate <=> 4-Hydroxy-3-polyprenylbenzoate + Diphosphate (R05000, EC 2.5.1.39). Catalysed by 4-hydroxybenzoate polyprenyltransferase: ubiA (Thiosp_01191).
3. 4-Hydroxy-3-polyprenylbenzoate <=> 2-Polyprenylphenol. 2-Polyprenylphenol + CO2 <=> 4-Hydroxy-3-polyprenylbenzoate (R04985, EC 4.1.1.98). Catalysed by 4-hydroxy-3-polyprenylbenzoate decarboxylase: ubiD (Thiosp_03617); flavin prenyltransferase: Thiosp_01369.
4. 2-Polyprenylphenol <=> 2-Polyprenyl-6-hydroxyphenol. Reaction R08768. No gene is listed for this step.
5. 2-Polyprenyl-6-hydroxyphenol <=> 2-Polyprenyl-6-methoxyphenol. 2-Polyprenyl-6-hydroxyphenol + S-Adenosyl-L-methionine <=> 2-Polyprenyl-6-methoxyphenol + S-Adenosyl-L-homocysteine (R08769, EC 2.1.1.222). Catalysed by 2-polyprenyl-6-hydroxyphenyl methylase / 3-demethylubiquinone-9 3-methyltransferase: ubiG_1 (Thiosp_01221), ubiG_3 (Thiosp_01568).
6. 2-Polyprenyl-6-methoxyphenol <=> 2-Methoxy-6-all-trans-polyprenyl-1,4-benzoquinol. 2-Polyprenyl-6-methoxyphenol + Oxygen <=> 2-Methoxy-6-all-trans-polyprenyl-1,4-benzoquinol + H2O (R12658, EC 1.14.13.-). Catalysed by 2-octaprenyl-6-methoxyphenol hydroxylase: ubiH (Thiosp_04382).
7. 2-Methoxy-6-all-trans-polyprenyl-1,4-benzoquinol <=> 5-Methoxy-2-methyl-3-(all-trans-polyprenyl)benzene-1,4-diol. S-Adenosyl-L-methionine + 2-Methoxy-6-all-trans-polyprenyl-1,4-benzoquinol <=> S-Adenosyl-L-homocysteine + 5-Methoxy-2-methyl-3-(all-trans-polyprenyl)benzene-1,4-diol (R09737, EC 2.1.1.201). Catalysed by demethylmenaquinone methyltransferase / 2-methoxy-6-polyprenyl-1,4-benzoquinol methylase: ubiE_2.
8. 5-Methoxy-2-methyl-3-(all-trans-polyprenyl)benzene-1,4-diol <=> 3-Demethylubiquinol. 5-Methoxy-2-methyl-3-(all-trans-polyprenyl)benzene-1,4-diol + Reduced acceptor + Oxygen <=> 3-Demethylubiquinol + Acceptor + H2O (R12067, EC 1.14.99.60). Catalysed by 3-demethoxyubiquinol 3-hydroxylase: ubiF (Thiosp_04383); 3-demethoxyubiquinol 3-hydroxylase: coq7 (Thiosp_03716).
9. 3-Demethylubiquinol <=> Ubiquinol. S-Adenosyl-L-methionine + 3-Demethylubiquinol <=> S-Adenosyl-L-homocysteine + Ubiquinol (R12657, EC 2.1.1.64). Catalysed by 2-polyprenyl-6-hydroxyphenyl methylase / 3-demethylubiquinone-9 3-methyltransferase: ubiG_1, ubiG_3.

[Reaction sequence 64 (genes listed for only part of it)]
1. Chorismate <=> 4-Hydroxybenzoate. Reaction R01302. No gene is listed for this step.
2. 4-Hydroxybenzoate + all-trans-Polyprenyl diphosphate <=> 4-Hydroxy-3-polyprenylbenzoate. Reaction R05000 (ubiA), as in step 2 of reaction sequence 63.
3. 4-Hydroxy-3-polyprenylbenzoate <=> 2-Polyprenylphenol. Reaction R04985 (ubiD, Thiosp_01369), as in step 3 of reaction sequence 63.
4. 2-Polyprenylphenol <=> 2-Polyprenyl-6-hydroxyphenol. 2-Polyprenylphenol + Prephenate + Acceptor <=> 2-Polyprenyl-6-hydroxyphenol + Phenylpyruvate + CO2 + Reduced acceptor (R13439, EC 1.97.1.15). Catalysed by 2-(all-trans-polyprenyl)phenol 6-hydroxylase (prephenate) UbiU: yhbU_2 (Thiosp_03570); 2-(all-trans-polyprenyl)phenol 6-hydroxylase (prephenate) UbiV: Thiosp_03569.
5. 2-Polyprenyl-6-hydroxyphenol <=> 2-Polyprenyl-6-methoxyphenol. Reaction R08769 (ubiG_1, ubiG_3), as in step 5 of reaction sequence 63.
6. 2-Polyprenyl-6-methoxyphenol <=> 2-Methoxy-6-all-trans-polyprenyl-1,4-benzoquinol. 2-Polyprenyl-6-methoxyphenol + Prephenate + Acceptor <=> 2-Methoxy-6-all-trans-polyprenyl-1,4-benzoquinol + Phenylpyruvate + CO2 + Reduced acceptor (R13440, EC 1.97.1.15). Catalysed by 2-(all-trans-polyprenyl)phenol 6-hydroxylase (prephenate) UbiU: yhbU_2; 2-(all-trans-polyprenyl)phenol 6-hydroxylase (prephenate) UbiV: Thiosp_03569.
7. 2-Methoxy-6-all-trans-polyprenyl-1,4-benzoquinol <=> 5-Methoxy-2-methyl-3-(all-trans-polyprenyl)benzene-1,4-diol. Reaction R09737 (ubiE_2), as in step 7 of reaction sequence 63.
8. 5-Methoxy-2-methyl-3-(all-trans-polyprenyl)benzene-1,4-diol <=> 3-Demethylubiquinol. 5-Methoxy-2-methyl-3-(all-trans-polyprenyl)benzene-1,4-diol + Prephenate + Acceptor <=> 3-Demethylubiquinol + Phenylpyruvate + CO2 + Reduced acceptor (R13441, EC 1.97.1.15). Catalysed by 2-(all-trans-polyprenyl)phenol 6-hydroxylase (prephenate) UbiU: yhbU_2; 2-(all-trans-polyprenyl)phenol 6-hydroxylase (prephenate) UbiV: Thiosp_03569.
9. 3-Demethylubiquinol <=> Ubiquinol. Reaction R12657 (ubiG_1, ubiG_3), as in step 9 of reaction sequence 63.

[Reaction sequence 65 (genes listed for only part of it)]
1. GTP <=> Formamidopyrimidine nucleoside triphosphate. Reaction R00428 (folE2), as in step 1 of reaction sequence 3.
2. Formamidopyrimidine nucleoside triphosphate <=> 2,5-Diaminopyrimidine nucleoside triphosphate. Reaction R05046 (folE2), as in step 2 of reaction sequence 3.
3. 2,5-Diaminopyrimidine nucleoside triphosphate <=> 2,5-Diamino-6-(5'-triphosphoryl-3',4'-trihydroxy-2'-oxopentyl)-amino-4-oxopyrimidine. Reaction R05048 (folE2), as in step 3 of reaction sequence 3.
4. 2,5-Diamino-6-(5'-triphosphoryl-3',4'-trihydroxy-2'-oxopentyl)-amino-4-oxopyrimidine <=> 7,8-Dihydroneopterin 3'-triphosphate. Reaction R04639 (folE2), as in step 4 of reaction sequence 3.
5. 7,8-Dihydroneopterin 3'-triphosphate <=> 6-Carboxy-5,6,7,8-tetrahydropterin. Reaction R09959. No gene is listed for this step.
6. 6-Carboxy-5,6,7,8-tetrahydropterin <=> 7-Carboxy-7-carbaguanine. 6-Carboxy-5,6,7,8-tetrahydropterin <=> 7-Carboxy-7-carbaguanine + Ammonia (R10002, EC 4.3.99.3). Catalysed by 7-carboxy-7-deazaguanine synthase: queE (Thiosp_04429).
7. 7-Carboxy-7-carbaguanine <=> 7-Cyano-7-carbaguanine. 2 ATP + Ammonia + 7-Carboxy-7-carbaguanine <=> 2 AMP + 2 Diphosphate + 7-Cyano-7-carbaguanine (R09978, EC 6.3.4.20). Catalysed by 7-cyano-7-deazaguanine synthase: queC (Thiosp_04427).
8. 7-Cyano-7-carbaguanine <=> 7-Aminomethyl-7-carbaguanine. 7-Aminomethyl-7-carbaguanine + 2 NADP+ <=> 7-Cyano-7-carbaguanine + 2 NADPH + 2 H+ (R07605, EC 1.7.1.13). Catalysed by 7-cyano-7-deazaguanine reductase: queF (Thiosp_04227).

[Reaction sequence 66 (genes listed for only part of it)]
1. L-Aspartate <=> 4-Phospho-L-aspartate. Reaction R00480 (lysC), as in step 1 of reaction sequence 8.
2. 4-Phospho-L-aspartate <=> L-Aspartate 4-semialdehyde. Reaction R02291 (asd), as in step 2 of reaction sequence 8.
3. L-Aspartate 4-semialdehyde <=> L-Homoserine. L-Homoserine + NAD+ <=> L-Aspartate 4-semialdehyde + NADH + H+ (R01773, EC 1.1.1.3). Catalysed by homoserine dehydrogenase: hom (Thiosp_02417). Alternatively: L-Homoserine + NADP+ <=> L-Aspartate 4-semialdehyde + NADPH + H+ (R01775, EC 1.1.1.3). Catalysed by homoserine dehydrogenase: hom.
4. L-Homoserine <=> O-Succinyl-L-homoserine. Succinyl-CoA + L-Homoserine <=> CoA + O-Succinyl-L-homoserine (R01777, EC 2.3.1.46). Catalysed by homoserine O-succinyltransferase/O-acetyltransferase: metA (Thiosp_01598).
5. O-Succinyl-L-homoserine <=> L-Cystathionine. Reaction R03260. No gene is listed for this step.
6. From the product of step 3: L-Homoserine <=> O-Phospho-L-homoserine. Reaction R01771. No gene is listed for this step.
7. O-Phospho-L-homoserine <=> L-Cystathionine. Reaction R13363. No gene is listed for this step.
8. L-Cystathionine <=> L-Homocysteine. Reaction R01286. No gene is listed for this step.
9. L-Homocysteine <=> L-Methionine. 5-Methyltetrahydrofolate + L-Homocysteine <=> Tetrahydrofolate + L-Methionine (R00946, EC 2.1.1.13). Catalysed by 5-methyltetrahydrofolate--homocysteine methyltransferase: metH (Thiosp_00638).

[Reaction sequence 67 (genes listed for only part of it)]
1. Sulfur-carrier protein <=> Adenylyl-[sulfur-carrier protein]. Reaction R07459. No gene is listed for this step.
2. Adenylyl-[sulfur-carrier protein] <=> Thiocarboxy-[sulfur-carrier protein]. Reaction R07461. No gene is listed for this step.
3. New starting compound: Glycine <=> Iminoglycine. Glycine + Oxygen <=> Iminoglycine + Hydrogen peroxide (R07463, EC 1.4.3.19). Catalysed by glycine oxidase: hcnC (Thiosp_00836).
4. 1-Deoxy-D-xylulose 5-phosphate + Iminoglycine + Thiocarboxy-[sulfur-carrier protein] <=> 2-[(2R,5Z)-2-Carboxy-4-methylthiazol-5(2H)-ylidene]ethyl phosphate. 1-Deoxy-D-xylulose 5-phosphate + Iminoglycine + Thiocarboxy-[sulfur-carrier protein] <=> 2-[(2R,5Z)-2-Carboxy-4-methylthiazol-5(2H)-ylidene]ethyl phosphate + Sulfur-carrier protein + 2 H2O (R10247, EC 2.8.1.10). Catalysed by thiazole synthase: thiG (Thiosp_01413).
5. 2-[(2R,5Z)-2-Carboxy-4-methylthiazol-5(2H)-ylidene]ethyl phosphate <=> 2-(2-Carboxy-4-methylthiazol-5-yl)ethyl phosphate. Reaction R09977. No gene is listed for this step.
6. New starting compound: Aminoimidazole ribotide <=> 4-Amino-2-methyl-5-(phosphooxymethyl)pyrimidine. Aminoimidazole ribotide + S-Adenosyl-L-methionine <=> 4-Amino-2-methyl-5-(phosphooxymethyl)pyrimidine + 5'-Deoxyadenosine + L-Methionine + Formate + CO (R03472, EC 4.1.99.17). Catalysed by phosphomethylpyrimidine synthase: thiC (Thiosp_00441).
7. 4-Amino-2-methyl-5-(phosphooxymethyl)pyrimidine <=> 4-Amino-5-hydroxymethyl-2-methylpyrimidine diphosphate. Reaction R04509 (thiD), as in step 3 of reaction sequence 41.
8. 4-Amino-5-hydroxymethyl-2-methylpyrimidine diphosphate + 2-(2-Carboxy-4-methylthiazol-5-yl)ethyl phosphate <=> Thiamin monophosphate. 4-Amino-5-hydroxymethyl-2-methylpyrimidine diphosphate + 2-(2-Carboxy-4-methylthiazol-5-yl)ethyl phosphate <=> Thiamin monophosphate + Diphosphate + CO2 (R10712, EC 2.5.1.3). Catalysed by thiamine-phosphate pyrophosphorylase: thiE.
9. Thiamin monophosphate <=> Thiamin diphosphate. ATP + Thiamin monophosphate <=> ADP + Thiamin diphosphate (R00617, EC 2.7.4.16). Catalysed by thiamine-monophosphate kinase: thiL (Thiosp_00006).

[Reaction sequence 68 (genes listed for only part of it)]
1. Oxaloacetate + Propanoyl-CoA <=> 2-Methylcitrate. 2-Methylcitrate + CoA <=> Propanoyl-CoA + Oxaloacetate + H2O (R00931, EC 2.3.3.5). Catalysed by 2-methylcitrate synthase: prpC.
2. 2-Methylcitrate <=> 2-Methyl-trans-aconitate. Reaction R11263. No gene is listed for this step.
3. 2-Methyl-trans-aconitate <=> (Z)-But-2-ene-1,2,3-tricarboxylate. Reaction R11264. No gene is listed for this step.
  Alternative to steps 2-3: 2-Methylcitrate <=> (Z)-But-2-ene-1,2,3-tricarboxylate. 2-Methylcitrate <=> (Z)-But-2-ene-1,2,3-tricarboxylate + H2O (R04424, EC 4.2.1.79). Catalysed by 2-methylcitrate dehydratase: prpD (Thiosp_00680).
4. (Z)-But-2-ene-1,2,3-tricarboxylate <=> (2S,3R)-3-Hydroxybutane-1,2,3-tricarboxylate. (2S,3R)-3-Hydroxybutane-1,2,3-tricarboxylate <=> (Z)-But-2-ene-1,2,3-tricarboxylate + H2O (R04425, EC 4.2.1.99). Catalysed by aconitate hydratase A / 2-methylisocitrate dehydratase: acnA.
5. (2S,3R)-3-Hydroxybutane-1,2,3-tricarboxylate <=> Succinate. (2S,3R)-3-Hydroxybutane-1,2,3-tricarboxylate <=> Pyruvate + Succinate (R00409, EC 4.1.3.30). Catalysed by methylisocitrate lyase: prpB (Thiosp_00682), dml (Thiosp_01967).
6. Succinate <=> Fumarate. Reaction R02164 (frdA, sdhA, frdB, sdhB, sdhC_1, sdhC_2, sdhD), as in step 8 of reaction sequence 53.
7. Fumarate <=> (S)-Malate. Reaction R01082 (fumB, fumC), as in step 9 of reaction sequence 53.
8. (S)-Malate <=> Oxaloacetate. Reaction R00342 or R00361. No gene is listed for this step.

[Reaction sequence 69 (genes listed for only part of it)]
1. D-Erythrose 4-phosphate <=> 4-Phospho-D-erythronate. Reaction R01825. No gene is listed for this step.
2. 4-Phospho-D-erythronate <=> 2-Oxo-3-hydroxy-4-phosphobutanoate. Reaction R04210. No gene is listed for this step.
3. 2-Oxo-3-hydroxy-4-phosphobutanoate <=> O-Phospho-4-hydroxy-L-threonine. O-Phospho-4-hydroxy-L-threonine + 2-Oxoglutarate <=> 2-Oxo-3-hydroxy-4-phosphobutanoate + L-Glutamate (R05085, EC 2.6.1.52). Catalysed by phosphoserine aminotransferase: serC.
4. O-Phospho-4-hydroxy-L-threonine <=> 2-Amino-3-oxo-4-phosphonooxybutyrate. O-Phospho-4-hydroxy-L-threonine + NAD+ <=> 2-Amino-3-oxo-4-phosphonooxybutyrate + NADH + H+ (R05681, EC 1.1.1.262). Catalysed by 4-hydroxythreonine-4-phosphate dehydrogenase: pdxA (Thiosp_02794).
5. 2-Amino-3-oxo-4-phosphonooxybutyrate <=> 3-Amino-2-oxopropyl phosphate. 2-Amino-3-oxo-4-phosphonooxybutyrate <=> 3-Amino-2-oxopropyl phosphate + CO2 (R07406, EC 1.1.1.262). Catalysed by 4-hydroxythreonine-4-phosphate dehydrogenase: pdxA.
6. 3-Amino-2-oxopropyl phosphate <=> Pyridoxine phosphate. 3-Amino-2-oxopropyl phosphate + 1-Deoxy-D-xylulose 5-phosphate <=> Pyridoxine phosphate + Orthophosphate + 2 H2O (R05838, EC 2.6.99.2). Catalysed by pyridoxine 5-phosphate synthase: pdxJ (Thiosp_02598).
7. Pyridoxine phosphate <=> Pyridoxal phosphate. Pyridoxine phosphate + Oxygen <=> Hydrogen peroxide + Pyridoxal phosphate (R00278, EC 1.4.3.5). Catalysed by pyridoxamine 5'-phosphate oxidase: pdxH (Thiosp_03618).

[Reaction sequence 70]
1. D-Glucose 1-phosphate <=> ADP-glucose. Reaction R00948 (glgC_1, glgC_2, glgC_3), as in step 3 of reaction sequence 39.
2. ADP-glucose <=> Amylose. Reaction R02421 (glgA2_1, glgA2_2, glgA), as in step 4 of reaction sequence 39.
3. Amylose <=> Starch. Reaction R02110 (glgB_1, glgB_2), as in step 5 of reaction sequence 39.
4. Starch <=> Maltodextrin. Starch + n H2O <=> (n+1) Maltodextrin (R11261, EC 3.2.1.68). Catalysed by isoamylase: glgX (Thiosp_02473).

This pathway is Metabolic pathways - Thiorhodovibrio litoralis.
KEGG pathway tlr01100
